incomplete reductive TCA cycle in an organism or community that the file does not name
Subsystem of Generated by homology with MetaCyc database (JunGeng/Microbiota-D3), a genome-scale metabolic model of an organism or community that the file does not name. It holds 3 reactions and 3 genes.

reaction | equation | compartment | EC | gene rule | PMID
fumarase;fumarate hydratase;fumarase C;fumarase A;fumarase B | (S)-malate ⇌ fumarate + H2O | system | 4.2.1.2 | WP_024853637.1 | -
pyruvate synthase;pyruvate:ferredoxin oxidoreductase;pyruvate ferredoxin oxidoreductase;pyruvate-ferredoxin oxidoreductase | CoA + 2 Oxidized-ferredoxins + pyruvate ⇌ acetyl-CoA + CO2 + H+ + 2 Reduced-ferredoxins | system | 1.2.7.1 | WP_024854324.1 | -
pyruvate carboxylase | ATP + hydrogencarbonate + pyruvate → ADP + oxaloacetate + H+ + phosphate | system | 6.4.1.1 | WP_024854859.1 | -